One subsystem of panmodel (Chrats-Melkonian/mi_cheese), a genome-scale metabolic model of an organism or community that the file does not name: 6 reactions and 7 genes.
The model file names no subsystems; reactions are grouped by the subsystem or pathway that their identifiers have in BiGG, VMH, KEGG or MetaCyc, so a group may be only a fragment of its pathway.

- L-Alanine ⇌ D-Alanine in the cytosol. Alanine racemase (EC 5.1.1.1), encoded by OG1233.
- 2-Oxoglutarate + L-Alanine ⇌ L-Glutamate + Pyruvate in the cytosol. L-alanine transaminase (EC 2.6.1.2), encoded by OG2746.
- 2-Oxoglutarate + L-Aspartate ⇌ L-Glutamate + Oxaloacetate in the cytosol. Aspartate transaminase (EC 2.6.1.1), encoded by OG634.
- D-Aspartate ⇌ L-Aspartate in the cytosol. Aspartate racemase (EC 5.1.1.13), encoded by OG749.
- L-Aspartate + ATP C10H12N5O13P3 + L-Glutamine + H2O → AMP C10H12N5O7P + L-Asparagine + L-Glutamate + H+ + Diphosphate in the cytosol. Asparagine synthase (glutamine-hydrolysing) (EC 6.3.5.4), encoded by OG1166 or OG1336.
- L-Asparagine + H2O → L-Aspartate + Ammonium in the cytosol. L-asparaginase (EC 3.5.1.1, 3.5.1.38, 3.5.5.4), encoded by OG1513.

Genes: OG1233, OG2746, OG1513, OG1166, OG1336, OG749, OG634

Subsystem: Alanine and Aspartate Metabolism